A KEGG organism pathway
Organism: Enterococcus faecalis V583 (Prokaryotes > Bacteria > Bacilli > Enterococcus)
The steps and any description are KEGG's general ones. This genome's genes are matched to them by orthology.

## Reaction sequence 1
Step 1: Pyruvate + Thiamin diphosphate => 2-(alpha-Hydroxyethyl)thiamine diphosphate. Pyruvate + Thiamin diphosphate <=> 2-(alpha-Hydroxyethyl)thiamine diphosphate + CO2 (R00014, EC 1.2.4.1, 2.2.1.6). Catalysed by pyruvate dehydrogenase E1 component subunit alpha: pdhA (EF1353); pyruvate dehydrogenase E1 component subunit beta: pdhB (EF1354); acetolactate synthase I/II/III large subunit: EF1213.
Step 2: 2-(alpha-Hydroxyethyl)thiamine diphosphate + Enzyme N6-(lipoyl)lysine <=> [Dihydrolipoyllysine-residue acetyltransferase] S-acetyldihydrolipoyllysine + Thiamin diphosphate (R03270, EC 1.2.4.1). Catalysed by pyruvate dehydrogenase E1 component subunit alpha: pdhA; pyruvate dehydrogenase E1 component subunit beta: pdhB.
Step 3: [Dihydrolipoyllysine-residue acetyltransferase] S-acetyldihydrolipoyllysine => Acetyl-CoA + Enzyme N6-(dihydrolipoyl)lysine. Acetyl-CoA + Enzyme N6-(dihydrolipoyl)lysine <=> CoA + [Dihydrolipoyllysine-residue acetyltransferase] S-acetyldihydrolipoyllysine (R02569, EC 2.3.1.12). Catalysed by pyruvate dehydrogenase E2 component (dihydrolipoyllysine-residue acetyltransferase): aceF (EF1355).
* Alternative to steps 1-3: Pyruvate => Acetyl-CoA. Pyruvate + CoA + NAD+ <=> Acetyl-CoA + CO2 + NADH + H+ (R00209, EC 1.2.1.104). Catalysed by pyruvate dehydrogenase E1 component subunit alpha: pdhA; pyruvate dehydrogenase E1 component subunit beta: pdhB; dihydrolipoyl dehydrogenase: lpdA (EF1356), bkdD (EF1661); pyruvate dehydrogenase E2 component (dihydrolipoyllysine-residue acetyltransferase): aceF. Alternatively: 2 Reduced ferredoxin + Acetyl-CoA + CO2 + 2 H+ <=> 2 Oxidized ferredoxin + Pyruvate + CoA (R01196, EC 1.2.7.1). Catalysed by pyruvate-ferredoxin/flavodoxin oxidoreductase: EF2158, EF2559. Alternatively: Pyruvate + CoA + Oxidized flavodoxin <=> Acetyl-CoA + CO2 + Reduced flavodoxin (R10866, EC 1.2.8.1). Catalysed by pyruvate-ferredoxin/flavodoxin oxidoreductase: EF2158, EF2559.
Step 4: Enzyme N6-(dihydrolipoyl)lysine => Enzyme N6-(lipoyl)lysine. Enzyme N6-(dihydrolipoyl)lysine + NAD+ <=> Enzyme N6-(lipoyl)lysine + NADH + H+ (R07618, EC 1.8.1.4). Catalysed by dihydrolipoyl dehydrogenase: lpdA, bkdD.

## Further reactions
* Pyruvate => (S)-2-Acetolactate. (S)-2-Acetolactate + CO2 <=> 2 Pyruvate (R00226, EC 2.2.1.6). Catalysed by acetolactate synthase I/II/III large subunit: EF1213.
* 3-Methyl-2-oxobutanoic acid <=> L-Valine. L-Valine + 2-Oxoglutarate <=> 3-Methyl-2-oxobutanoic acid + L-Glutamate (R01214, EC 2.6.1.42). Catalysed by branched-chain amino acid aminotransferase: ilvE (EF1793).
* 2-Oxobutanoate => (S)-2-Aceto-2-hydroxybutanoate. Pyruvate + 2-Oxobutanoate <=> (S)-2-Aceto-2-hydroxybutanoate + CO2 (R08648, EC 2.2.1.6). Catalysed by acetolactate synthase I/II/III large subunit: EF1213.
* (S)-3-Methyl-2-oxopentanoic acid <=> L-Isoleucine. L-Isoleucine + 2-Oxoglutarate <=> (S)-3-Methyl-2-oxopentanoic acid + L-Glutamate (R02199, EC 2.6.1.42). Catalysed by branched-chain amino acid aminotransferase: ilvE.
* L-Aspartate => 4-Phospho-L-aspartate. ATP + L-Aspartate <=> ADP + 4-Phospho-L-aspartate (R00480, EC 2.7.2.4). Catalysed by aspartate kinase: EF0368.
* 4-Phospho-L-aspartate => L-Aspartate 4-semialdehyde. L-Aspartate 4-semialdehyde + Orthophosphate + NADP+ <=> 4-Phospho-L-aspartate + NADPH + H+ (R02291, EC 1.2.1.11). Catalysed by aspartate-semialdehyde dehydrogenase: asd (EF1183).
* 2-Oxoglutarate <=> L-Glutamate. L-Alanine + 2-Oxoglutarate <=> Pyruvate + L-Glutamate (R00258, EC 2.6.1.2). Catalysed by alanine-synthesizing transaminase: EF1314.
* 2-Oxoglutarate => Succinyl-CoA. 2-Oxoglutarate + CoA + NAD+ <=> Succinyl-CoA + CO2 + NADH + H+ (R08549, EC 1.2.1.105). Catalysed by dihydrolipoyl dehydrogenase: lpdA, bkdD.
* 2-Oxoadipate => Glutaryl-CoA. 2-Oxoadipate + CoA + NAD+ <=> Glutaryl-CoA + CO2 + NADH + H+ (R01933, EC 1.2.1.-). Catalysed by dihydrolipoyl dehydrogenase: lpdA, bkdD.
* (S)-2-Acetolactate => (R)-Acetoin. (S)-2-Acetolactate <=> (R)-Acetoin + CO2 (R02948, EC 4.1.1.5). Catalysed by acetolactate decarboxylase: budA (EF1214).
* 3-Methyl-2-oxobutanoic acid => 2-Methylpropanoyl-CoA. 3-Methyl-2-oxobutanoic acid + CoA + NAD+ <=> 2-Methylpropanoyl-CoA + CO2 + NADH + H+ (R01210, EC 1.2.1.25). Catalysed by 2-oxoisovalerate dehydrogenase E1 component subunit alpha: bkdA (EF1660); 2-oxoisovalerate dehydrogenase E1 component subunit beta: bkdB (EF1659); dihydrolipoyl dehydrogenase: lpdA, bkdD; 2-oxoisovalerate dehydrogenase E2 component (dihydrolipoyl transacylase): bkdC (EF1658).
* 2-Oxobutanoate <=> (S)-2-Aminobutanoate. (S)-2-Aminobutanoate + 2-Oxoglutarate <=> 2-Oxobutanoate + L-Glutamate (R10991, EC 2.6.1.42). Catalysed by branched-chain amino acid aminotransferase: ilvE.
* (S)-3-Methyl-2-oxopentanoic acid => (S)-2-Methylbutanoyl-CoA. (S)-3-Methyl-2-oxopentanoic acid + CoA + NAD+ <=> (S)-2-Methylbutanoyl-CoA + CO2 + NADH + H+ (R03171, EC 1.2.1.25). Catalysed by 2-oxoisovalerate dehydrogenase E1 component subunit alpha: bkdA; 2-oxoisovalerate dehydrogenase E1 component subunit beta: bkdB; dihydrolipoyl dehydrogenase: lpdA, bkdD; 2-oxoisovalerate dehydrogenase E2 component (dihydrolipoyl transacylase): bkdC.
* 4-Methyl-2-oxopentanoate <=> L-Leucine. L-Leucine + 2-Oxoglutarate <=> 4-Methyl-2-oxopentanoate + L-Glutamate (R01090, EC 2.6.1.42). Catalysed by branched-chain amino acid aminotransferase: ilvE.
* 4-Methyl-2-oxopentanoate => 3-Methylbutanoyl-CoA. 4-Methyl-2-oxopentanoate + CoA + NAD+ <=> 3-Methylbutanoyl-CoA + CO2 + NADH + H+ (R01651, EC 1.2.1.25). Catalysed by 2-oxoisovalerate dehydrogenase E1 component subunit alpha: bkdA; 2-oxoisovalerate dehydrogenase E1 component subunit beta: bkdB; dihydrolipoyl dehydrogenase: lpdA, bkdD; 2-oxoisovalerate dehydrogenase E2 component (dihydrolipoyl transacylase): bkdC.
* Links 2-Oxo-5-methylthiopentanoic acid and Homomethionine. 2-Oxo-5-methylthiopentanoic acid + L-Amino acid <=> Homomethionine + 2-Oxo acid (R08622, EC 2.6.1.-). Catalysed by branched-chain amino acid aminotransferase: ilvE.
* Links 2-Oxo-6-methylthiohexanoic acid and Dihomomethionine. 2-Oxo-6-methylthiohexanoic acid + L-Amino acid <=> Dihomomethionine + 2-Oxo acid (R08626, EC 2.6.1.-). Catalysed by branched-chain amino acid aminotransferase: ilvE.

Name of this pathway: 2-Oxocarboxylic acid metabolism - Enterococcus faecalis V583
KEGG pathway efa01210
Class: Pathway map

## Modules complete in this genome
* Pyruvate oxidation, pyruvate => acetyl-CoA (M00307)
